Pyrimidine synthesis in Bacillus cereus m1293
Subsystem of AGORA2 Bacillus cereus m1293, a genome-scale metabolic model of Bacillus cereus m1293, version 2.01. It holds 21 reactions and 23 genes.

1. Carbamoyl-Phosphate Synthase (Glutamine-Hydrolysing) (CBPS), EC 6.3.5.5
   2 ATP + L-glutamine + H2O + Bicarbonate → 2 ADP + Carbamoyl phosphate + L-glutamate + 2 H+ + phosphate  (cytosol)
   Genes: 526973.3.5160_1.peg or 526973.3.5161_4.peg
   Rhea 18636; KEGG R00575; MetaNetX MNXR96485

2. aspartate carbamoyltransferase (ASPCT), EC 2.1.3.2
   L-aspartate + Carbamoyl phosphate → N-Carbamoyl-L-aspartate + H+ + phosphate  (cytosol)
   Genes: 526973.3.5163_5.peg
   Rhea 20016; KEGG R01397; MetaNetX MNXR96080

3. Dihydroorotase (DHORTS), EC 3.5.2.3
   (S)-dihydroorotate + H2O ⇌ N-Carbamoyl-L-aspartate + H+  (cytosol)
   Genes: 526973.3.5162_6.peg
   Rhea 24299; KEGG R01993; MetaNetX MNXR97428

4. CTP Synthase (Glutamine) (CTPS2), EC 6.3.4.2
   ATP + L-glutamine + H2O + UTP → ADP + CTP + L-glutamate + 2 H+ + phosphate  (cytosol)
   Genes: 526973.3.1214_19.peg
   Rhea 26429; KEGG R00573; MetaNetX MNXR96945

5. Orotidine-5-phosphate pyrophosphate phosphoribosyltransferase (OROTPT), EC 2.4.2.10
   Orotate + 5-Phospho-alpha-D-ribose 1-diphosphate → Orotidine 5-phosphate + Diphosphate  (cytosol)
   Genes: 526973.3.1863_13.peg or 526973.3.5156_13.peg
   MetaNetX MNXR69599

6. Orotidine-5-Phosphate Decarboxylase (OMPDC), EC 4.1.1.23
   H+ + Orotidine 5-phosphate → CO2 + UMP  (cytosol)
   Genes: 526973.3.5157_14.peg
   Rhea 11599; KEGG R00965; MetaNetX MNXR102190

7. Uridine Kinase (ATP:Uridine) (URIK1), EC 2.7.1.213, 2.7.1.48
   ATP + Uridine → ADP + H+ + UMP  (cytosol)
   Genes: BCERE0001_RS20510 or (WP_000107741.1 or WP_000537087.1 or BCERE0001_RS14065 or BCERE0001_RS14325 or WP_001080541.1)
   KEGG R00964; MetaNetX MNXR105162

8. cytidine kinase (dCTP:Cytidine) (URIK10), EC 2.7.1.48
   Cytidine + dCTP → CMP + dCDP + H+  (cytosol)
   Genes: BCERE0001_RS20510
   MetaNetX MNXR73903

9. cytidine kinase (dUTP:Cytidine) (URIK11), EC 2.7.1.48
   Cytidine + dUTP → CMP + dUDP + H+  (cytosol)
   Genes: BCERE0001_RS20510
   MetaNetX MNXR73904

10. cytidine kinase (dATP:Cytidine) (URIK12), EC 2.7.1.48
   Cytidine + dATP → CMP + dADP + H+  (cytosol)
   Genes: BCERE0001_RS20510
   MetaNetX MNXR59265

11. cytidine kinase (dGTP:Cytidine) (URIK13), EC 2.7.1.48
   Cytidine + dGTP → CMP + dGDP + H+  (cytosol)
   Genes: BCERE0001_RS20510
   MetaNetX MNXR73843

12. cytidine kinase (dTTP:Cytidine) (URIK14), EC 2.7.1.48
   Cytidine + dTTP → CMP + dTDP + H+  (cytosol)
   Genes: BCERE0001_RS20510
   MetaNetX MNXR73844

13. uridine kinase (GTP:Uridine) (URIK2), EC 2.7.1.48
   GTP + Uridine → GDP + H+ + UMP  (cytosol)
   Genes: BCERE0001_RS20510 or (BCERE0001_RS14325 or WP_001080541.1 or WP_000537087.1 or BCERE0001_RS14065 or WP_000107741.1)
   KEGG R00968; MetaNetX MNXR105163

14. uridine kinase (ITP:Uridine) (URIK3), EC 2.7.1.48
   ITP(3-) + Uridine → H+ + IDP(3-) + UMP  (cytosol)
   Genes: BCERE0001_RS20510 or (WP_000107741.1 or WP_000537087.1 or BCERE0001_RS14065 or BCERE0001_RS14325 or WP_001080541.1)
   KEGG R00970; MetaNetX MNXR105164

15. uridine kinase (UTP:Uridine) (URIK4), EC 2.7.1.48
   Uridine + UTP → H+ + UDP + UMP  (cytosol)
   Genes: BCERE0001_RS20510
   MetaNetX MNXR73712

16. uridine kinase (dCTP:Uridine) (URIK5), EC 2.7.1.48
   dCTP + Uridine → dCDP + H+ + UMP  (cytosol)
   Genes: BCERE0001_RS20510
   MetaNetX MNXR73895

17. uridine kinase (dUTP:Uridine) (URIK6), EC 2.7.1.48
   dUTP + Uridine → dUDP + H+ + UMP  (cytosol)
   Genes: BCERE0001_RS20510
   MetaNetX MNXR73896

18. uridine kinase (dATP:Uridine) (URIK7), EC 2.7.1.48
   dATP + Uridine → dADP + H+ + UMP  (cytosol)
   Genes: BCERE0001_RS20510
   MetaNetX MNXR59266

19. uridine kinase (dGTP:Uridine) (URIK8), EC 2.7.1.48
   dGTP + Uridine → dGDP + H+ + UMP  (cytosol)
   Genes: BCERE0001_RS20510
   MetaNetX MNXR73814

20. uridine kinase (dTTP:Uridine) (URIK9), EC 2.7.1.48
   dTTP + Uridine → dTDP + H+ + UMP  (cytosol)
   Genes: BCERE0001_RS20510
   MetaNetX MNXR73845

21. yUMP synthetase (YUMPS), EC 4.2.1.70
   alpha-D-Ribose 5-phosphate + uracil ⇌ H2O + Pseudouridine 5-phosphate  (cytosol)
   Genes: ((BCERE0001_RS17315 or WP_000399341.1) and (BCERE0001_RS21655 or BCERE0001_RS00675 or BCERE0001_RS02250)) or ((BCERE0001_RS07270 or WP_000440555.1) and unknown genes and BCERE0001_RS22500 and BCERE0001_RS18170 and unknown gene)
   MetaNetX MNXR70083